Histidine metabolism in an organism or community that the file does not name
Subsystem of M_xanthus_model_V3_hdca_ttdca (BondonMickael/M_xanthus-E_coli-Predation), a genome-scale metabolic model of an organism or community that the file does not name. It holds 14 reactions and 14 genes.
The model file names no subsystems; reactions are grouped by the subsystem or pathway that their identifiers have in BiGG, VMH, KEGG or MetaCyc, so a group may be only a fragment of its pathway.

1. 5-Amino-2-oxopentanoate:2-oxoglutarate aminotransferase (rxn02320_c), EC 2.6.1.9
   2-Oxoglutarate + L-histidinol-phosphate <=> L-Glutamate + imidazole acetol-phosphate  (cytosol)
   Genes: MXAN_4038 and MXAN_4228

2. Imidazole-glycerol-3-phosphate synthase (rxn03135_c), EC 2.4.2.-, 4.3.2.10, 4.1.3.-
   AICAR + D-erythro-imidazol-glycerol-phosphate + L-Glutamate + 2 H+ <=> L-Glutamine + phosphoribulosylformimino-AICAR-phosphate  (cytosol)
   Genes: MXAN_4224 and MXAN_4227

3. N-(5'-Phospho-D-ribosylformimino)-5-amino-1- (5''-phospho-D-ribosyl)-4-imidazolecarboxamide ketol-isomerase [c] (rxn03175_c), EC 5.3.1.16
   H+ + phosphoribosylformiminoaicar-phosphate <=> phosphoribulosylformimino-AICAR-phosphate  (cytosol)
   Genes: MXAN_4226

4. 1-(5-phospho-D-ribosyl)-ATP:diphosphate phospho-alpha-D-ribosyl-transferase [c] (rxn00789_c), EC 2.4.2.17
   ATP + PRPP => PPi + Phosphoribosyl-ATP  (cytosol)
   Genes: MXAN_4230 or MXAN_4230

5. Phosphoribosyl-ATP pyrophosphohydrolase (rxn02834_c), EC 3.6.1.31
   H2O + Phosphoribosyl-ATP => 2 H+ + PPi + Phosphoribosyl-AMP  (cytosol)
   Genes: MXAN_4222

6. 1-(5-phospho-D-ribosyl)-AMP 1,6-hydrolase (rxn02835_c), EC 3.5.4.19
   H2O + Phosphoribosyl-AMP <=> phosphoribosylformiminoaicar-phosphate  (cytosol)
   Genes: MXAN_4222

7. L-Histidinol-phosphate phosphohydrolase (rxn02160_c), EC 3.1.3.15
   H2O + L-histidinol-phosphate => L-Histidinol + Phosphate  (cytosol)
   Genes: MXAN_4223

8. L-Histidinol:NAD+ oxidoreductase (rxn02159_c), EC 1.1.1.23
   L-Histidinol + NAD <=> L-Histidinal + H+ + NADH  (cytosol)
   Genes: MXAN_4229

9. L-Histidinal:NAD+ oxidoreductase (rxn00863_c), EC 1.1.1.23
   L-Histidinal + H2O + NAD => 2 H+ + L-Histidine + NADH  (cytosol)
   Genes: MXAN_4229

10. L-histidine ammonia-lyase (urocanate-forming) [c] (rxn00867_c), EC 4.3.1.3
   L-Histidine => NH3 + Urocanate  (cytosol)
   Genes: MXAN_3465

11. 4,5-Dihydro-4-oxo-5-imidazolepropanoate hydro-lyase (rxn02085_c), EC 4.2.1.49
   4-Imidazolone-5-propanoate + H+ <=> H2O + Urocanate  (cytosol)
   Genes: MXAN_4343

12. 4-imidazolone-5-propanoate amidohydrolase (rxn01642_c), EC 3.5.2.7
   4-Imidazolone-5-propanoate + H2O + H+ => N-Formimino-L-glutamate  (cytosol)
   Genes: MXAN_4345

13. N-Formimino-L-glutamate iminohydrolase (rxn01640_c), EC 3.5.3.13
   N-Formimino-L-glutamate + H2O <=> N-Formyl-L-glutamate + NH3  (cytosol)
   Genes: MXAN_1010

14. D-erythro-1-(Imidazol-4-yl)glycerol 3-phosphate hydro-lyase (rxn02473_c), EC 4.2.1.19
   D-erythro-imidazol-glycerol-phosphate => H2O + imidazole acetol-phosphate  (cytosol)
   Genes: MXAN_4225

Genes: MXAN_4038, MXAN_4228, MXAN_3465, MXAN_1010, MXAN_4230, MXAN_4223, MXAN_4229, MXAN_4222, MXAN_4226, MXAN_4345, MXAN_4224, MXAN_4227, MXAN_4343, MXAN_4225